AGORA2 Staphylococcus aureus subsp aureus USA300 TCH1516: Glycolysis/gluconeogenesis
Organism: Staphylococcus aureus subsp aureus USA300 TCH1516
33 reactions and 33 genes.

reaction | equation | compartment | EC | gene rule | PMID
6-phospho-beta-glucosidase | H2O + Salicin 6-phosphate -> 2-(Hydroxymethyl)phenol + D-Glucose 6-phosphate | cytosol | 3.2.1.86 | USA300HOU_RS01380 | -
alpha-D-Glucose 6-phosphate ketol-isomerase | D-Glucose 6-phosphate <-> beta-D-glucose 6-phosphate | cytosol | 5.3.1.9 | USA300HOU_RS04775 | -
beta-D-Glucose 6-phosphate ketol-isomerase | beta-D-glucose 6-phosphate <-> D-Fructose 6-phosphate | cytosol | 5.3.1.9 | USA300HOU_RS04775 | -
Phosphofructokinase | ATP + D-Fructose 6-phosphate -> ADP + D-Fructose 1,6-bisphosphate + H+ | cytosol | 2.7.1.11 | 451516.9.1785_22.peg | -
Fructose-Bisphosphate Aldolase | D-Fructose 1,6-bisphosphate <-> Dihydroxyacetone phosphate + Glyceraldehyde 3-phosphate | cytosol | 4.1.2.13 | 451516.9.2208_5.peg or 451516.9.2711_4.peg | -
Triose-Phosphate Isomerase | Dihydroxyacetone phosphate <-> Glyceraldehyde 3-phosphate | cytosol | 5.3.1.1 | 451516.9.846_45.peg | -
Glyceraldehyde-3-Phosphate Dehydrogenase | Glyceraldehyde 3-phosphate + NAD+ + phosphate <-> 3-Phospho-D-glyceroyl phosphate + H+ + NADH | cytosol | 1.2.1.12, 1.2.1.59 | - | -
Acylphosphatase | 3-Phospho-D-glyceroyl phosphate + H2O -> 3-Phospho-D-glycerate + H+ + phosphate | cytosol | 3.6.1.7 | USA300HOU_RS07155 | -
Phosphoglycerate Kinase | 3-Phospho-D-glycerate + ATP <-> 3-Phospho-D-glyceroyl phosphate + ADP | cytosol | 2.7.2.3 | 451516.9.845_30.peg | -
D-Glyceraldehyde-3-phosphate:NADP+ oxidoreductase(phosphorylating) | Glyceraldehyde 3-phosphate + NADP+ + phosphate <-> 3-Phospho-D-glyceroyl phosphate + H+ + NADPH | cytosol | 1.2.1.13, 1.2.1.59 | 451516.9.2017_12.peg | -
Phosphoglycerate Mutase | D-Glycerate 2-phosphate <-> 3-Phospho-D-glycerate | cytosol | 5.4.2.1, 5.4.2.11, 5.4.2.12 | 451516.9.2509_33.peg or 451516.9.847_34.peg | -
Fructose-Bisphosphatase | D-Fructose 1,6-bisphosphate + H2O -> D-Fructose 6-phosphate + phosphate | cytosol | 3.1.3.11 | 451516.9.2619_9.peg | -
Glucose-6-Phosphate Isomerase | D-Glucose 6-phosphate <-> D-Fructose 6-phosphate | cytosol | 5.3.1.9 | 451516.9.962_27.peg | -
Phosphoglucomutase | D-Glucose 1-phosphate <-> D-Glucose 6-phosphate | cytosol | 5.4.2.2, 5.4.2.5, 5.4.2.8 | - | -
Salicin 6 phosphate glucohydrolase | H2O + Salicin 6-phosphate -> 2-(Hydroxymethyl)phenol + beta-D-glucose 6-phosphate | cytosol | 3.2.1.86 | USA300HOU_RS01380 | -
Arbutin 6-phosphate glucohydrolase | Arbutin 6-phosphate + H2O -> D-Glucose 6-phosphate + Hydroquinone | cytosol | 3.2.1.86 | USA300HOU_RS01380 | -
Arbutin 6-phosphate glucohydrolase | Arbutin 6-phosphate + H2O -> beta-D-glucose 6-phosphate + Hydroquinone | cytosol | 3.2.1.86 | USA300HOU_RS01380 | -
alcohol dehydrogenase (ethanol) | Ethanol + NAD+ <-> Acetaldehyde + H+ + NADH | cytosol | 1.1.1.1, 1.1.1.71 | USA300HOU_RS00795 or USA300HOU_RS00275 or USA300HOU_RS03215 | -
Aldehyde Dehydrogenase (Acetaldehyde, NAD) | Acetaldehyde + H2O + NAD+ -> Acetate + 2 H+ + NADH | cytosol | 1.2.1.3, 1.2.1.5 | USA300HOU_RS10435 or USA300HOU_RS11455 | -
Acetyl Coenzyme A Synthetase | Acetate + ATP + CoA -> Acetyl-CoA + AMP + Diphosphate | cytosol | 6.2.1.1 | USA300HOU_RS09200 | -
pyruvate dehydrogenase (dihydrolipoamide) reversible | S-Acetyldihydrolipoamide + CoA <-> Acetyl-CoA + dihydrolipoamide | cytosol | 2.3.1.12 | USA300HOU_RS05465 | -
pyruvate dehydrogenase (dihydrolipoamide dehydrogenase) | dihydrolipoamide + NAD+ -> H+ + lipoamide + NADH | cytosol | 1.8.1.4 | USA300HOU_RS08115 or USA300HOU_RS05470 or USA300HOU_RS03105 | -
Thiamin diphosphate carboxylase | Acetaldehyde + Thiamine diphosphate <-> Hydroxy ethyl Thiamin diphosphate | cytosol | - | USA300HOU_RS00990 | -
aldehyde dehydrogenase D glyceraldehyde NAD | D-Glyceraldehyde + H2O + NAD+ -> D-glycerate + 2 H+ + NADH | cytosol | - | USA300HOU_RS11455 or USA300HOU_RS10435 | -
6-phospho-beta-glucosidase | 6-Phospho-beta-D-glucosyl-(1,4)-D-glucose + H2O -> D-Glucose 6-phosphate + D-glucose | cytosol | 3.2.1.86 | USA300HOU_RS01380 | -
aldose 1-epimerase (glucose), reversible | beta D-glucose <-> D-glucose | cytosol | 5.1.3.3 | USA300HOU_RS12655 | -
Hexokinase (D-Glucose:ATP) | ATP + D-glucose -> ADP + D-Glucose 6-phosphate + H+ | cytosol | 2.7.1.1, 2.7.1.2 | USA300HOU_RS08260 | -
Enolase | D-Glycerate 2-phosphate <-> H2O + Phosphoenolpyruvate | cytosol | 4.2.1.11 | 451516.9.848_3.peg | -
Pyruvate Kinase | ADP + H+ + Phosphoenolpyruvate -> ATP + Pyruvate | cytosol | 2.7.1.40 | 451516.9.1784_36.peg | -
L-Lactate Dehydrogenase | L-lactate + NAD+ <-> H+ + NADH + Pyruvate | cytosol | 1.1.1.27 | USA300HOU_RS14100 or USA300HOU_RS01245 | -
fructose-1-phosphate kinase | ATP + D-Fructose 1-phosphate -> ADP + D-Fructose 1,6-bisphosphate + H+ | cytosol | 2.7.1.56 | USA300HOU_RS03775 and USA300HOU_RS11885 | -
ATPD-glucose 6-phosphotransferase | ATP + beta D-glucose -> ADP + beta-D-glucose 6-phosphate + H+ | cytosol | 2.7.1.1 | USA300HOU_RS08260 | -
Phosphofructokinase | ATP + D-Tagatose 6-phosphate -> ADP + H+ + D-Tagatose 1,6-biphosphate | cytosol | 2.7.1.11 | (USA300HOU_RS03775 and USA300HOU_RS11885) or USA300HOU_RS09010 | -

Genes: USA300HOU_RS01380, USA300HOU_RS09200, USA300HOU_RS07155, USA300HOU_RS00795, USA300HOU_RS00275, USA300HOU_RS03215, USA300HOU_RS10435, USA300HOU_RS11455, 451516.9.848_3.peg, 451516.9.2208_5.peg, 451516.9.2711_4.peg, 451516.9.2619_9.peg, USA300HOU_RS03775, USA300HOU_RS11885, USA300HOU_RS04775, USA300HOU_RS12655, 451516.9.2017_12.peg, USA300HOU_RS08260, USA300HOU_RS14100, USA300HOU_RS01245, USA300HOU_RS05465, USA300HOU_RS08115, USA300HOU_RS05470, USA300HOU_RS03105, 451516.9.1785_22.peg, USA300HOU_RS09010, 451516.9.962_27.peg, 451516.9.845_30.peg, 451516.9.2509_33.peg, 451516.9.847_34.peg, 451516.9.1784_36.peg, USA300HOU_RS00990, 451516.9.846_45.peg